Transport in an organism or community that the file does not name
Subsystem of 790 (emmaatlls/git_repository_emma), a genome-scale metabolic model of an organism or community that the file does not name. It holds 100 reactions and 115 genes.
The model file names no subsystems; reactions are grouped by the subsystem or pathway that their identifiers have in BiGG, VMH, KEGG or MetaCyc, so a group may be only a fragment of its pathway.

1. N-Acetyl-D-glucosamine transport via PEP:Pyr PTS (ACGApts)
   N-Acetyl-D-glucosamine [extracellular space] + Phosphoenolpyruvate [cytosol] -> N-Acetyl-D-glucosamine 6-phosphate [cytosol] + Pyruvate [cytosol]
   Genes: COMOFD_00370 or COMOFD_05232 or (COMOFD_00170 and COMOFD_05232)

2. Galactose transport via PTS (GALpts)
   D-Galactose [extracellular space] + Phosphoenolpyruvate [cytosol] <-> D-Galactose 6-phosphate [cytosol] + Pyruvate [cytosol]
   Genes: COMOFD_05232

3. Adenosine transport in via proton symport (ADNt2)
   Adenosine [extracellular space] + H+ [extracellular space] -> Adenosine [cytosol] + H+ [cytosol]
   Genes: COMOFD_01682

4. L-alanine transport via ABC system (ALAabc)
   L-Alanine [extracellular space] + ATP [cytosol] + H2O [cytosol] -> ADP [cytosol] + L-Alanine [cytosol] + H+ [cytosol] + Phosphate [cytosol]
   Genes: COMOFD_02560 or COMOFD_02825 or COMOFD_02827 or (COMOFD_02280 and COMOFD_02281 and COMOFD_02282)

5. Arbutin transport via PEPPyr PTS (ARBTpts)
   Arbutin [extracellular space] + Phosphoenolpyruvate [cytosol] -> Arbutin 6-phosphate [cytosol] + Pyruvate [cytosol]
   Genes: COMOFD_05232

6. L-arabinose transport via proton symport (ARBt2r)
   L-Arabinose [extracellular space] + H+ [extracellular space] -> L-Arabinose [cytosol] + H+ [cytosol]
   Genes: COMOFD_01985

7. L-aspartate transport via ABC system (ASPabc), EC 3.6.3.21
   L-Aspartate [extracellular space] + ATP [cytosol] + H2O [cytosol] -> ADP [cytosol] + L-Aspartate [cytosol] + H+ [cytosol] + Phosphate [cytosol]
   Genes: COMOFD_02338 or COMOFD_02560 or COMOFD_02825 or COMOFD_02827 or (COMOFD_05312 and COMOFD_05314)

8. Butanesulfonate transport via ABC system (BUTSabc)
   ATP [cytosol] + Butanesulfonate [extracellular space] + H2O [cytosol] -> ADP [cytosol] + Butanesulfonate [cytosol] + H+ [cytosol] + Phosphate [cytosol]
   Genes: COMOFD_05828 and COMOFD_05829 and COMOFD_05830

9. Cadmium transport out via ABC system (CD2abc1), EC 3.6.3.3, 3.6.3.46
   ATP [cytosol] + Cadmium [cytosol] + H2O [cytosol] -> ADP [cytosol] + Cadmium [extracellular space] + H+ [cytosol] + Phosphate [cytosol]
   Genes: COMOFD_05581

10. MNXR1163 (CHSTEROLt_1)
   ATP [cytosol] + Chsterol c [extracellular space] + H2O [cytosol] -> ADP [cytosol] + Chsterol c [cytosol] + H+ [cytosol] + Phosphate [cytosol]
   Genes: COMOFD_05652

11. Cytosine transport in via proton symport (CSNt2)
   Cytosine [extracellular space] + H+ [extracellular space] -> Cytosine [cytosol] + H+ [cytosol]
   Genes: COMOFD_01682 or COMOFD_01687 or COMOFD_06044 or COMOFD_06185

12. L-cysteine transport via ABC system (CYSabc), EC 3.6.3.21
   ATP [cytosol] + L-Cysteine [extracellular space] + H2O [cytosol] -> ADP [cytosol] + L-Cysteine [cytosol] + H+ [cytosol] + Phosphate [cytosol]
   Genes: COMOFD_02560 or COMOFD_02825 or COMOFD_02827

13. Ethanesulfonate transport via ABC system (ETHSabc)
   ATP [cytosol] + Ethanesulfonate [extracellular space] + H2O [cytosol] -> ADP [cytosol] + Ethanesulfonate [cytosol] + H+ [cytosol] + Phosphate [cytosol]
   Genes: COMOFD_05828 and COMOFD_05829 and COMOFD_05830

14. Iron (II) transport via ABC system (FE2abc)
   ATP [cytosol] + Fe2+ [extracellular space] + H2O [cytosol] -> ADP [cytosol] + Fe2+ [cytosol] + H+ [cytosol] + Phosphate [cytosol]
   Genes: COMOFD_00349 or COMOFD_00364 or COMOFD_05613 or COMOFD_06292

15. Iron (III) transport via ABC system (FE3abc), EC 3.6.3.30
   ATP [cytosol] + Iron (Fe3+) [extracellular space] + H2O [cytosol] -> ADP [cytosol] + Iron (Fe3+) [cytosol] + H+ [cytosol] + Phosphate [cytosol]
   Genes: COMOFD_04375 or COMOFD_06290 or COMOFD_06292

16. Ferric iron uptake, plasma membrane (FE3t)
   Iron (Fe3+) [extracellular space] <-> Iron (Fe3+) [cytosol]
   Genes: COMOFD_05322

17. D-fructose transport via PEP:Pyr PTS (FRUpts)
   D-Fructose [extracellular space] + Phosphoenolpyruvate [cytosol] -> D-Fructose 1-phosphate [cytosol] + Pyruvate [cytosol]
   Genes: COMOFD_00172 or (COMOFD_00170 and COMOFD_05232) or (COMOFD_00172 and COMOFD_05232)

18. D-galactonate transport via proton symport, reversible (GALCTNt2r)
   D-Galactonate [extracellular space] + H+ [extracellular space] -> D-Galactonate [cytosol] + H+ [cytosol]
   Genes: COMOFD_00767

19. D-galacturonate transport via proton symport, reversible (GALURt2r)
   D-Galacturonate [extracellular space] + H+ [extracellular space] -> D-Galacturonate [cytosol] + H+ [cytosol]
   Genes: COMOFD_00767

20. D galactose transport in via proton symport (GALt2)
   D-Galactose [extracellular space] + H+ [extracellular space] -> D-Galactose [cytosol] + H+ [cytosol]
   Genes: COMOFD_01985

21. D-glucosamine transport via PEP:Pyr PTS (GAMpts)
   D-Glucosamine [extracellular space] + Phosphoenolpyruvate [cytosol] -> D-Glucosamine 6-phosphate [cytosol] + Pyruvate [cytosol]
   Genes: COMOFD_05232

22. D-glucuronate transport via proton symport, reversible (GLCURt2r)
   D-Glucuronate [extracellular space] + H+ [extracellular space] -> D-Glucuronate [cytosol] + H+ [cytosol]
   Genes: COMOFD_00767

23. D-glucose transport via ABC system (GLCabc), EC 3.6.3.17
   ATP [cytosol] + D-Glucose [extracellular space] + H2O [cytosol] -> ADP [cytosol] + D-Glucose [cytosol] + H+ [cytosol] + Phosphate [cytosol]
   Genes: COMOFD_02587 or (COMOFD_03402 and COMOFD_04375)

24. D-glucose transport via PEP:Pyr PTS (GLCpts)
   D-Glucose [extracellular space] + Phosphoenolpyruvate [cytosol] -> D-Glucose 6-phosphate [cytosol] + Pyruvate [cytosol]
   Genes: COMOFD_05232 or (COMOFD_00170 and COMOFD_05232)

25. L-glutamine transport via ABC system (GLNabc), EC 3.6.3.21
   ATP [cytosol] + L-Glutamine [extracellular space] + H2O [cytosol] -> ADP [cytosol] + L-Glutamine [cytosol] + H+ [cytosol] + Phosphate [cytosol]
   Genes: COMOFD_02560 or COMOFD_02825 or COMOFD_02827 or COMOFD_04881 or COMOFD_05311 or (COMOFD_02560 and COMOFD_02826) or (COMOFD_02825 and COMOFD_02827) or (COMOFD_02828 and COMOFD_05313 and COMOFD_05314)

26. L-glutamate transport via ABC system (GLUabc), EC 3.6.3.21
   ATP [cytosol] + L-Glutamate [extracellular space] + H2O [cytosol] -> ADP [cytosol] + L-Glutamate [cytosol] + H+ [cytosol] + Phosphate [cytosol]
   Genes: COMOFD_02338 or COMOFD_02560 or COMOFD_02825 or COMOFD_02827 or COMOFD_05314 or (COMOFD_05312 and COMOFD_05314)

27. Na+/glutamate symport (GLUt4)
   L-Glutamate [extracellular space] + Sodium [extracellular space] -> L-Glutamate [cytosol] + Sodium [cytosol]
   Genes: COMOFD_05216

28. Glycerol 3 phosphate transport in via proton symport (GLY3Pt2)
   Glycerol 3-phosphate [extracellular space] + H+ [extracellular space] -> Glycerol 3-phosphate [cytosol] + H+ [cytosol]
   Genes: COMOFD_02960

29. Glycine betaine transport via ABC system (GLYBabc)
   ATP [cytosol] + Glycine betaine [extracellular space] + H2O [cytosol] -> ADP [cytosol] + Glycine betaine [cytosol] + H+ [cytosol] + Phosphate [cytosol]
   Genes: (COMOFD_01978 and COMOFD_06046) or (COMOFD_06046 and COMOFD_06047) or (COMOFD_01977 and COMOFD_06046 and COMOFD_06047)

30. Sn-Glycerol 3-phosphate transport via ABC system (GLYC3Pabc), EC 3.6.3.20
   ATP [cytosol] + Glycerol 3-phosphate [extracellular space] + H2O [cytosol] -> ADP [cytosol] + Glycerol 3-phosphate [cytosol] + H+ [cytosol] + Phosphate [cytosol]
   Genes: COMOFD_02587

31. Glycerol-3-phosphate : phosphate antiporter (GLYC3Pt6)
   Glycerol 3-phosphate [extracellular space] + Phosphate [cytosol] -> Glycerol 3-phosphate [cytosol] + Phosphate [extracellular space]
   Genes: COMOFD_02960

32. Glycine transport via ABC system (GLYabcpp)
   ATP [cytosol] + Glycine [periplasm] + H2O [cytosol] -> ADP [cytosol] + Glycine [cytosol] + H+ [cytosol] + Phosphate [cytosol]
   Genes: COMOFD_02279 or (COMOFD_04482 and COMOFD_04483 and COMOFD_04484 and COMOFD_04485)

33. Glutathione transport (GTHRDt2_1)
   ATP [cytosol] + Reduced glutathione [extracellular space] + H2O [cytosol] -> ADP [cytosol] + Reduced glutathione [cytosol] + H+ [cytosol] + Phosphate [cytosol]
   Genes: COMOFD_01946 or COMOFD_02275 or COMOFD_02825 or COMOFD_05314

34. H2s transport (diffusion) (H2St1)
   Hydrogen sulfide [cytosol] <-> Hydrogen sulfide [extracellular space]
   Genes: none (spontaneous)

35. Heme transport via ABC system (HEMEti), EC 3.6.3.41
   ATP [cytosol] + H2O [cytosol] + Protoheme [extracellular space] -> ADP [cytosol] + H+ [cytosol] + Protoheme [cytosol] + Phosphate [cytosol]
   Genes: COMOFD_00958

36. Hexanesulfonate transport via ABC system (HEXSabc)
   ATP [cytosol] + H2O [cytosol] + Hexanesulfonate [extracellular space] -> ADP [cytosol] + H+ [cytosol] + Hexanesulfonate [cytosol] + Phosphate [cytosol]
   Genes: COMOFD_05828 and COMOFD_05829 and COMOFD_05830

37. Mercury transport (HGt)
   Mercury charged 2 [extracellular space] <-> Mercury charged 2 [cytosol]
   Genes: COMOFD_06360

38. L-histidine transport via ABC system (HISabc), EC 3.6.3.21
   ATP [cytosol] + H2O [cytosol] + L-Histidine [extracellular space] -> ADP [cytosol] + H+ [cytosol] + L-Histidine [cytosol] + Phosphate [cytosol]
   Genes: COMOFD_00563 or COMOFD_01957 or COMOFD_01958 or COMOFD_01959 or COMOFD_02560 or COMOFD_02825 or COMOFD_02827

39. L-isoleucine transport via ABC system (ILEabc)
   ATP [cytosol] + H2O [cytosol] + L-Isoleucine [extracellular space] -> ADP [cytosol] + H+ [cytosol] + L-Isoleucine [cytosol] + Phosphate [cytosol]
   Genes: COMOFD_02560 or COMOFD_02825 or COMOFD_02827 or (COMOFD_02280 and COMOFD_02281 and COMOFD_02282)

40. Inositol transport in via ABC transport (INSTabc)
   ATP [cytosol] + H2O [cytosol] + Myo-Inositol [extracellular space] -> ADP [cytosol] + H+ [cytosol] + Myo-Inositol [cytosol] + Phosphate [cytosol]
   Genes: COMOFD_03404

41. Inositol transport in via proton symport (INSTt2)
   H+ [extracellular space] + Myo-Inositol [extracellular space] -> H+ [cytosol] + Myo-Inositol [cytosol]
   Genes: COMOFD_01985

42. Inosine transport in via proton symport (INSt2)
   H+ [extracellular space] + Inosine [extracellular space] -> H+ [cytosol] + Inosine [cytosol]
   Genes: COMOFD_01682

43. Isethionate transport via ABC system (ISTNTabc)
   ATP [cytosol] + H2O [cytosol] + Isethionate [extracellular space] -> ADP [cytosol] + H+ [cytosol] + Isethionate [cytosol] + Phosphate [cytosol]
   Genes: COMOFD_05828 and COMOFD_05829 and COMOFD_05830

44. Potassium ABC transporter (Kabc), EC 3.6.3.10, 3.6.3.12
   ATP [cytosol] + H2O [cytosol] + Potassium [extracellular space] -> ADP [cytosol] + H+ [cytosol] + Potassium [cytosol] + Phosphate [cytosol]
   Genes: COMOFD_02512

45. Potassium transport via uniport (facilitated diffusion) (Kt1)
   Potassium [extracellular space] <-> Potassium [cytosol]
   Genes: COMOFD_00985

46. LACLt2
   L-Lactate [extracellular space] <-> L-Lactate [cytosol]
   Genes: COMOFD_03037

47. L-leucine transport via ABC system (LEUabc)
   ATP [cytosol] + H2O [cytosol] + L-Leucine [extracellular space] -> ADP [cytosol] + H+ [cytosol] + L-Leucine [cytosol] + Phosphate [cytosol]
   Genes: COMOFD_02560 or COMOFD_02825 or COMOFD_02827 or (COMOFD_02280 and COMOFD_02281 and COMOFD_02282)

48. L lysine transport out via proton antiport reversible (LYSt3r)
   H+ [extracellular space] + L-Lysine [cytosol] -> H+ [cytosol] + L-Lysine [extracellular space]
   Genes: COMOFD_00419 or COMOFD_01991 or COMOFD_02741 or COMOFD_02873

49. MALTHPabc
   ATP [cytosol] + H2O [cytosol] + Maltoheptaose [extracellular space] -> ADP [cytosol] + H+ [cytosol] + Maltoheptaose [cytosol] + Phosphate [cytosol]
   Genes: COMOFD_03402 and COMOFD_04375

50. Maltohexaose transport via ABC system (MALTHXabc)
   ATP [cytosol] + H2O [cytosol] + Maltohexaose [extracellular space] -> ADP [cytosol] + H+ [cytosol] + Maltohexaose [cytosol] + Phosphate [cytosol]
   Genes: COMOFD_03402 and COMOFD_03404

51. Maltotriose transport via ABC system (MALTTRabc), EC 3.6.3
   ATP [cytosol] + H2O [cytosol] + Maltotriose [extracellular space] -> ADP [cytosol] + H+ [cytosol] + Maltotriose [cytosol] + Phosphate [cytosol]
   Genes: COMOFD_03402 and COMOFD_03404

52. Maltose transport via ABC system (MALTabc), EC 3.6.3.19
   ATP [cytosol] + H2O [cytosol] + Maltose [extracellular space] -> ADP [cytosol] + H+ [cytosol] + Maltose [cytosol] + Phosphate [cytosol]
   Genes: COMOFD_02587 or COMOFD_03402 or COMOFD_03403 or COMOFD_03404 or (COMOFD_03402 and COMOFD_04375)

53. D-mannose transport via PEP:Pyr PTS (MANpts)
   D-Mannose [extracellular space] + Phosphoenolpyruvate [cytosol] -> D-Mannose 6-phosphate [cytosol] + Pyruvate [cytosol]
   Genes: COMOFD_05232 or (COMOFD_00170 and COMOFD_05232)

54. D-methionine transport via ABC system (METDabc)
   ATP [cytosol] + H2O [cytosol] + D-Methionine [extracellular space] -> ADP [cytosol] + H+ [cytosol] + D-Methionine [cytosol] + Phosphate [cytosol]
   Genes: COMOFD_04081 or COMOFD_05192

55. L methionine R oxide transport via ABC system (METSRabc)
   ATP [cytosol] + H2O [cytosol] + L methionine R oxide [extracellular space] -> ADP [cytosol] + H+ [cytosol] + L methionine R oxide [cytosol] + Phosphate [cytosol]
   Genes: COMOFD_05192

56. L-methionine transport via ABC system (METabc)
   ATP [cytosol] + H2O [cytosol] + L-Methionine [extracellular space] -> ADP [cytosol] + H+ [cytosol] + L-Methionine [cytosol] + Phosphate [cytosol]
   Genes: COMOFD_02560 or COMOFD_02825 or COMOFD_02827 or COMOFD_05192

57. Magnesium transport in/out via permease (no H+) (MGt5)
   Magnesium [cytosol] <-> Magnesium [extracellular space]
   Genes: COMOFD_01218 or COMOFD_02217 or COMOFD_04227

58. Mannitol transport via PEP:Pyr PTS (MNLpts)
   D-Mannitol [extracellular space] + Phosphoenolpyruvate [cytosol] -> D-Mannitol 1-phosphate [cytosol] + Pyruvate [cytosol]
   Genes: COMOFD_05232 or (COMOFD_00170 and COMOFD_05232)

59. Manganese transport via ABC system (MNabc), EC 3.6.3.35
   ATP [cytosol] + H2O [cytosol] + Manganese [extracellular space] -> ADP [cytosol] + H+ [cytosol] + Manganese [cytosol] + Phosphate [cytosol]
   Genes: COMOFD_04899 or COMOFD_05572 or (COMOFD_05572 and COMOFD_05573) or (COMOFD_05573 and COMOFD_05574)

60. Molybdate transport via ABC system (MOBDabc), EC 3.6.3.29
   ATP [cytosol] + H2O [cytosol] + Molybdate [extracellular space] -> ADP [cytosol] + H+ [cytosol] + Molybdate [cytosol] + Phosphate [cytosol]
   Genes: COMOFD_02781 or COMOFD_02951

61. Methanesulfonate transport via ABC system (MSO3abc)
   ATP [cytosol] + H2O [cytosol] + Methanesulfonate [extracellular space] -> ADP [cytosol] + H+ [cytosol] + Methanesulfonate [cytosol] + Phosphate [cytosol]
   Genes: COMOFD_05828 and COMOFD_05829 and COMOFD_05830

62. Octadecanoate transport via proton symport (OCDCAt2pp)
   H+ [periplasm] + Octadecanoate (n-C18:0) [periplasm] -> H+ [cytosol] + Octadecanoate (n-C18:0) [cytosol]
   Genes: COMOFD_01343

63. Octadecenoate transport via proton symport (OCDCEAt2pp)
   H+ [periplasm] + Octadecenoate (n-C18:1) [periplasm] -> H+ [cytosol] + Octadecenoate (n-C18:1) [cytosol]
   Genes: COMOFD_01343

64. Phosphate transport via ABC system (PIabc), EC 3.6.3.27
   ATP [cytosol] + H2O [cytosol] + Phosphate [extracellular space] -> ADP [cytosol] + H+ [cytosol] + 2 Phosphate [cytosol]
   Genes: COMOFD_03419 or COMOFD_05530

65. Phosphate transport in/out via three Na+ symporter (PIt7)
   3 Sodium [extracellular space] + Phosphate [extracellular space] -> 3 Sodium [cytosol] + Phosphate [cytosol]
   Genes: COMOFD_00163

66. L-proline transport via ABC system (PROabc)
   ATP [cytosol] + H2O [cytosol] + L-Proline [extracellular space] -> ADP [cytosol] + H+ [cytosol] + Phosphate [cytosol] + L-Proline [cytosol]
   Genes: COMOFD_02560 or COMOFD_02825 or COMOFD_02827 or (COMOFD_01978 and COMOFD_06046) or (COMOFD_01977 and COMOFD_06046 and COMOFD_06047)

67. Putrescine transport via ABC system (PTRCabc), EC 3.6.3.31
   ATP [cytosol] + H2O [cytosol] + Putrescine [extracellular space] -> ADP [cytosol] + H+ [cytosol] + Phosphate [cytosol] + Putrescine [cytosol]
   Genes: COMOFD_00439 or COMOFD_01124 or COMOFD_01126 or COMOFD_01694 or COMOFD_02124 or COMOFD_04981 or COMOFD_05257 or (COMOFD_02123 and COMOFD_02124) or (COMOFD_02122 and COMOFD_02123 and COMOFD_04375) or (COMOFD_02122 and COMOFD_02123 and COMOFD_02124 and COMOFD_04378)

68. D-ribose transport via ABC system (RIBabc), EC 3.6.3.17
   ATP [cytosol] + H2O [cytosol] + D-Ribose [extracellular space] -> ADP [cytosol] + H+ [cytosol] + Phosphate [cytosol] + D-Ribose [cytosol]
   Genes: COMOFD_01489 or COMOFD_02587 or COMOFD_04245 or COMOFD_06376 or (COMOFD_03402 and COMOFD_04375)

69. L-serine transport via ABC system (periplasm) (SERabcpp)
   ATP [cytosol] + H2O [cytosol] + L-Serine [periplasm] -> ADP [cytosol] + H+ [cytosol] + Phosphate [cytosol] + L-Serine [cytosol]
   Genes: COMOFD_02279

70. SKMt2
   H+ [extracellular space] + Shikimate [extracellular space] -> H+ [cytosol] + Shikimate [cytosol]
   Genes: COMOFD_04464

71. Siderophore Mediated Iron Acquisition: Staphyloferrin B transport via ABC (SMIA2abc)
   ATP [cytosol] + H2O [cytosol] + Iron bound extracellular staphyloferrin A [extracellular space] -> ADP [cytosol] + Fe2+ [cytosol] + H+ [cytosol] + Phosphate [cytosol] + Staphyloferrin A [cytosol]
   Genes: COMOFD_06292

72. Siderophore Mediated Iron Acquisition: Staphyloferrin A export (SMIA1Eabc)
   ATP [cytosol] + H2O [cytosol] + Staphyloferrin A [cytosol] -> ADP [cytosol] + H+ [cytosol] + Phosphate [cytosol] + Staphyloferrin A [extracellular space]
   Genes: COMOFD_06292

73. STFRNAt
   Staphyloferrin A [cytosol] -> Staphyloferrin A [extracellular space]
   Genes: COMOFD_03884

74. Sulfate transport in via proton symport (SO4t2)
   H+ [extracellular space] + Sulfate [extracellular space] -> H+ [cytosol] + Sulfate [cytosol]
   Genes: COMOFD_00025 or COMOFD_01116

75. Spermidine transport via ABC system (SPMDabc), EC 3.6.3.31
   ATP [cytosol] + H2O [cytosol] + Spermidine [extracellular space] -> ADP [cytosol] + H+ [cytosol] + Phosphate [cytosol] + Spermidine [cytosol]
   Genes: COMOFD_01126 or COMOFD_02124 or (COMOFD_02122 and COMOFD_02123 and COMOFD_04375) or (COMOFD_02122 and COMOFD_02123 and COMOFD_02124 and COMOFD_04378)

76. Sucrose transport via PEP:Pyr PTS (SUCpts)
   Phosphoenolpyruvate [cytosol] + Sucrose [extracellular space] -> Pyruvate [cytosol] + Sucrose 6-phosphate [cytosol]
   Genes: COMOFD_05232 or (COMOFD_00170 and COMOFD_05232)

77. Sulfoacetate transport via ABC system (SULAabc)
   ATP [cytosol] + H2O [cytosol] + Sulfoacetate [extracellular space] -> ADP [cytosol] + H+ [cytosol] + Phosphate [cytosol] + Sulfoacetate [cytosol]
   Genes: COMOFD_05828 and COMOFD_05829 and COMOFD_05830

78. Sulfate transport via ABC system (SULabc), EC 3.6.3.25
   ATP [cytosol] + H2O [cytosol] + Sulfate [extracellular space] -> ADP [cytosol] + H+ [cytosol] + Phosphate [cytosol] + Sulfate [cytosol]
   Genes: COMOFD_02951 or COMOFD_04375 or COMOFD_05224 or COMOFD_05822 or (COMOFD_00696 and COMOFD_02997)

79. Sulfur diffusion (St)
   Sulfur [extracellular space] <-> Sulfur [cytosol]
   Genes: none (spontaneous)

80. Tartrate/succinate antiporter (TARTRt7)
   Succinate [cytosol] + L-tartrate [extracellular space] <-> Succinate [extracellular space] + L-tartrate [cytosol]

81. Taurine transport via ABC system (TAURabc), EC 3.6.3.36
   ATP [cytosol] + H2O [cytosol] + Taurine [extracellular space] -> ADP [cytosol] + H+ [cytosol] + Phosphate [cytosol] + Taurine [cytosol]
   Genes: COMOFD_02108 or COMOFD_05275 or COMOFD_05829 or COMOFD_05867 or (COMOFD_05828 and COMOFD_05829 and COMOFD_05830)

82. Trehalose  transport via ABC system (TREabc)
   ATP [cytosol] + H2O [cytosol] + Trehalose [extracellular space] -> ADP [cytosol] + H+ [cytosol] + Phosphate [cytosol] + Trehalose [cytosol]
   Genes: COMOFD_03402 and COMOFD_04375

83. Trehalose transport via PEP:Pyr PTS (TREpts), EC 2.7.1.69
   Phosphoenolpyruvate [cytosol] + Trehalose [extracellular space] -> Pyruvate [cytosol] + Alpha,alpha'-Trehalose 6-phosphate [cytosol]
   Genes: COMOFD_05232 or (COMOFD_00170 and COMOFD_05232)

84. Thiosulfate transport via ABC system (TSULabc), EC 3.6.3.25
   ATP [cytosol] + H2O [cytosol] + Thiosulfate [extracellular space] -> ADP [cytosol] + H+ [cytosol] + Phosphate [cytosol] + Thiosulfate [cytosol]
   Genes: COMOFD_02951 or (COMOFD_00696 and COMOFD_02997)

85. Uracil transport in via proton symport (URAt2)
   H+ [extracellular space] + Uracil [extracellular space] -> H+ [cytosol] + Uracil [cytosol]
   Genes: COMOFD_01687 or COMOFD_03084 or COMOFD_06044

86. L-valine transport via ABC system (VALabc)
   ATP [cytosol] + H2O [cytosol] + L-Valine [extracellular space] -> ADP [cytosol] + H+ [cytosol] + Phosphate [cytosol] + L-Valine [cytosol]
   Genes: COMOFD_02560 or COMOFD_02825 or COMOFD_02827 or (COMOFD_02280 and COMOFD_02281 and COMOFD_02282)

87. Xanthine transport in via proton symport (XANt2)
   H+ [extracellular space] + Xanthine [extracellular space] -> H+ [cytosol] + Xanthine [cytosol]
   Genes: COMOFD_02240 or COMOFD_03084

88. D-xylose transport via ABC system (XYLabc)
   ATP [cytosol] + H2O [cytosol] + D-Xylose [extracellular space] -> ADP [cytosol] + H+ [cytosol] + Phosphate [cytosol] + D-Xylose [cytosol]
   Genes: COMOFD_06376

89. D-xylose transport in via proton symport (XYLt2)
   H+ [extracellular space] + D-Xylose [extracellular space] -> H+ [cytosol] + D-Xylose [cytosol]
   Genes: COMOFD_01985

90. Zinc transport via ABC system (ZNabc), EC 3.6.3.5
   ATP [cytosol] + H2O [cytosol] + Zinc [extracellular space] -> ADP [cytosol] + H+ [cytosol] + Phosphate [cytosol] + Zinc [cytosol]
   Genes: COMOFD_01312 or COMOFD_02674 or COMOFD_05572

91. Acetoin transport via ABC system (ACTNabc)
   R Acetoin [extracellular space] + ATP [cytosol] + H2O [cytosol] -> R Acetoin [cytosol] + ADP [cytosol] + H+ [cytosol] + Phosphate [cytosol]
   Genes: COMOFD_03851 or (COMOFD_01336 and COMOFD_03851)

92. Acetoin efflux  via ABC system (ACTNabc1)
   R Acetoin [cytosol] + ATP [cytosol] + H2O [cytosol] -> R Acetoin [extracellular space] + ADP [cytosol] + H+ [cytosol] + Phosphate [cytosol]
   Genes: COMOFD_01336 and COMOFD_03851

93. Cobalt (Co+2) transport via diffusion (extracellular to cytoplasm) (COBALTt5)
   Co2+ [cytosol] <-> Co2+ [extracellular space]
   Genes: COMOFD_01218 or COMOFD_04227

94. Cobalt transport via ABC system (COabc)
   ATP [cytosol] + Co2+ [extracellular space] + H2O [cytosol] -> ADP [cytosol] + Co2+ [cytosol] + H+ [cytosol] + Phosphate [cytosol]
   Genes: COMOFD_02111 or COMOFD_04734

95. Copper transport via ABC system (Cuabc), EC 3.6.3.4
   ATP [cytosol] + Copper [extracellular space] + H2O [cytosol] -> ADP [cytosol] + Copper [cytosol] + H+ [cytosol] + Phosphate [cytosol]
   Genes: COMOFD_01289

96. Copper export via ATPase (Cut1), EC 3.6.3.4
   ATP [cytosol] + Copper [cytosol] + H2O [cytosol] -> ADP [cytosol] + Copper [extracellular space] + H+ [cytosol] + Phosphate [cytosol]
   Genes: COMOFD_01289 or COMOFD_01384 or COMOFD_06360

Boundary reactions, extracellular space, both ways: 4-Hydroxy-benzyl alcohol; Methanethiol; Chloride; 3-[(3aS,4S,5R,7aS)-5-hydroxy-7a-methyl-1-oxo-octahydro-1H-indene-4-carboxylate.